A KEGG organism pathway
Organism: Xanthomonas citri pv. citri MN12 (Prokaryotes > Bacteria > other Gammaproteobacteria > Xanthomonas)
Derived from the reference map by orthology, which does not show that the pathway is active here.

Reaction sequence 1
1) Sulfate <=> Adenylyl sulfate. ATP + Sulfate <=> Diphosphate + Adenylyl sulfate (R00529, EC 2.7.7.4). Catalysed by bifunctional enzyme CysN/CysC: J164_03488; sulfate adenylyltransferase subunit 2: J164_03489.
2) Adenylyl sulfate => 3'-Phosphoadenylyl sulfate. ATP + Adenylyl sulfate <=> ADP + 3'-Phosphoadenylyl sulfate (R00509, EC 2.7.1.25). Catalysed by bifunctional enzyme CysN/CysC: J164_03488.
3) 3'-Phosphoadenylyl sulfate => Sulfite. Thioredoxin + 3'-Phosphoadenylyl sulfate <=> Thioredoxin disulfide + Sulfite + Adenosine 3',5'-bisphosphate (R02021, EC 1.8.4.8). Catalysed by phosphoadenosine phosphosulfate reductase: J164_03492.
4) Sulfite <=> Hydrogen sulfide. Hydrogen sulfide + 3 NADP+ + 3 H2O <=> Sulfite + 3 NADPH + 3 H+ (R00858, EC 1.8.1.2). Catalysed by sulfite reductase (NADPH) flavoprotein alpha-component: J164_03108, J164_03490, J164_04164; sulfite reductase (NADPH) hemoprotein beta-component: J164_03491.

Further reactions
- 3-(Methylthio)propanoyl-CoA => 3-(Methylthio)acryloyl-CoA. 3-(Methylthio)propanoyl-CoA + Acceptor <=> 3-(Methylthio)acryloyl-CoA + Reduced acceptor (R11130, EC 1.3.99.41). Catalysed by 3-(methylsulfanyl)propanoyl-CoA dehydrogenase: J164_02730.
- O-Acetyl-L-serine + Hydrogen sulfide => L-Cysteine. O-Acetyl-L-serine + Hydrogen sulfide <=> L-Cysteine + Acetate (R00897, EC 2.5.1.47). Catalysed by cysteine synthase: J164_03500.
- 3'-Phosphoadenylyl sulfate => Adenylyl sulfate. 3'-Phosphoadenylyl sulfate + H2O <=> Adenylyl sulfate + Orthophosphate (R00508, EC 3.1.3.7). Catalysed by 3'(2'), 5'-bisphosphate nucleotidase: J164_03227.
- O-Succinyl-L-homoserine + Hydrogen sulfide => Succinate + L-Homocysteine. O-Succinyl-L-homoserine + Hydrogen sulfide <=> L-Homocysteine + Succinate (R01288, EC 2.5.1.48). Catalysed by cystathionine gamma-synthase: J164_03200.
- Thiosulfate => Sulfite. Thiosulfate + Cyanide ion <=> Sulfite + Thiocyanate (R01931, EC 2.8.1.1). Catalysed by thiosulfate/3-mercaptopyruvate sulfurtransferase: J164_01735.
- L-Homoserine => O-Succinyl-L-homoserine. Succinyl-CoA + L-Homoserine <=> CoA + O-Succinyl-L-homoserine (R01777, EC 2.3.1.46). Catalysed by homoserine O-acetyltransferase/O-succinyltransferase: J164_02491, J164_03201.
- Alkanesulfonate => Sulfite. Alkanesulfonate + Reduced FMN + Oxygen <=> Aldehyde + FMN + Sulfite + H2O (R07210, EC 1.14.14.5). Catalysed by FMN reductase: J164_00449, J164_00974; alkanesulfonate monooxygenase: J164_00973.
- Methanesulfonic acid => Sulfite. Methanesulfonic acid + Reduced FMN + Oxygen <=> FMN + Sulfite + H2O + Formaldehyde (R10206, EC 1.14.14.34, 1.14.14.5). Catalysed by FMN reductase: J164_00449, J164_00974; alkanesulfonate monooxygenase: J164_00973.

Other genes on the map
- J164_01139: sulfate/thiosulfate-binding protein [K23163]
- J164_01140: sulfate ABC transporter, permease protein CysT [K02046]
- J164_01141: sulfate ABC transporter, permease protein CysW [K02047]
- J164_01142: sulfate ABC transporter, ATP-binding protein [K02045; EC 7.3.2.3]
- J164_00952: ABC-type nitrate/sulfonate/bicarbonate transport system, periplasmic component [K15553]
- J164_00972: ABC transporter, substrate-binding protein, aliphatic sulfonates family [K15553]
- J164_03356: ABC transporter, substrate-binding protein, aliphatic sulfonates family [K15553]
- J164_00950: ABC-type nitrate/sulfonate/bicarbonate transport system, permease component [K15554]
- J164_00971: ABC-type nitrate/sulfonate/bicarbonate transport system, permease component [K15554]
- J164_03355: ABC-type nitrate/sulfonate/bicarbonate transport system, permease component [K15554]
- J164_00951: ABC-type nitrate/sulfonate/bicarbonate transport system, ATPase component [K15555; EC 7.6.2.14]
- J164_00970: ABC-type nitrate/sulfonate/bicarbonate transport system, ATPase component [K15555; EC 7.6.2.14]
- J164_03354: ABC-type nitrate/sulfonate/bicarbonate transport system, ATPase component [K15555; EC 7.6.2.14]

Name of this pathway: Sulfur metabolism - Xanthomonas citri pv. citri MN12
KEGG pathway xcm00920
Class: Metabolism > Energy metabolism

Modules complete in this genome
- Assimilatory sulfate reduction, sulfate => H2S (M00176)
